Phenylalanine, tyrosine and tryptophan biosynthesis in an organism or community that the file does not name
Subsystem of SRR9220704.asm1 (Gibbons-Lab/2021_microbiome_course_data), a genome-scale metabolic model of an organism or community that the file does not name. It holds 8 reactions and 9 genes.
The model file names no subsystems; reactions are grouped by the subsystem or pathway that their identifiers have in BiGG, VMH, KEGG or MetaCyc, so a group may be only a fragment of its pathway.

1. Anthranilate synthase 2 (ANS2), EC 4.1.3.27
   Chorismate + Ammonium => Anthranilate + H2O + H+ + Pyruvate  (cytosol)
   Genes: k141_180_23 or k141_208_7 or (k141_102_121 and k141_180_23) or (k141_180_23 and k141_208_7) or (k141_208_6 and k141_208_7)
   KEGG R00985; MetaNetX MNXR95844

2. Prephenate transaminase (AROAT)
   L-Glutamate + H+ + Prephenate <=> L-Arogenate + 2-Oxoglutarate  (cytosol)
   Genes: k141_95_19

3. L-Arogenate hydro-lyase (AROH), EC 4.2.1.51, 4.2.1.91
   L-Arogenate => CO2 + H2O + L-Phenylalanine  (cytosol)
   Genes: k141_94_73
   Rhea 12536, 12537; KEGG R00691; MetaNetX MNXR95958

4. Phenylalanine racemase (PHER)
   L-Phenylalanine <=> D-phenylalanine + 2 H+  (cytosol)

5. Quinate dehydrogenase  pyrroloquinoline quinone (QUIDH), EC 1.1.5.8, 1.1.99.25
   Pyrroloquinoline-quinone + Quinate <=> 3-Dehydroquinate + Reduced pyrroloquinoline-quinone  (cytosol)
   Genes: k141_277_13
   KEGG R01873; MetaNetX MNXR103395

6. Quinate dehydrogenase  NADP (QUIDHy)
   Nicotinamide adenine dinucleotide phosphate + Quinate <=> 3-Dehydroquinate + H+ + Nicotinamide adenine dinucleotide phosphate - reduced  (cytosol)
   Genes: k141_143_45

7. QSDH
   Pyrroloquinoline-quinone + Shikimate <=> 3-Dehydroshikimate + Reduced pyrroloquinoline-quinone  (cytosol)
   Genes: k141_277_13

8. SKDH_1
   3-Dehydroshikimate + H+ + Nicotinamide adenine dinucleotide - reduced => Nicotinamide adenine dinucleotide + Shikimate  (cytosol)
   Genes: k141_204_4

Genes: k141_180_23, k141_208_7, k141_102_121, k141_208_6, k141_95_19, k141_94_73, k141_277_13, k141_143_45, k141_204_4